A KEGG organism pathway
Organism: Megamonas hypermegale (Prokaryotes > Bacteria > other Bacillota > Megamonas)
Projected from a reference pathway through KEGG orthologs, so not all of it need apply to this organism.

[Reaction sequence 1]
(1) Pyruvate => (S)-2-Acetolactate. (S)-2-Acetolactate + CO2 <=> 2 Pyruvate (R00226, EC 2.2.1.6). Catalysed by acetolactate synthase I/II/III large subunit: MHY_23730; acetolactate synthase I/III small subunit: MHY_23720.
(2) (S)-2-Acetolactate <=> 3-Hydroxy-3-methyl-2-oxobutanoic acid (R05071, EC 1.1.1.86). Catalysed by ketol-acid reductoisomerase: MHY_23740.
(3) 3-Hydroxy-3-methyl-2-oxobutanoic acid => (R)-2,3-Dihydroxy-3-methylbutanoate. (R)-2,3-Dihydroxy-3-methylbutanoate + NADP+ <=> 3-Hydroxy-3-methyl-2-oxobutanoic acid + NADPH + H+ (R04440, EC 1.1.1.86). Catalysed by ketol-acid reductoisomerase: MHY_23740.
  Alternative to steps 2-3: (S)-2-Acetolactate => (R)-2,3-Dihydroxy-3-methylbutanoate. (R)-2,3-Dihydroxy-3-methylbutanoate + NADP+ <=> (S)-2-Acetolactate + NADPH + H+ (R04439, EC 1.1.1.86). Catalysed by ketol-acid reductoisomerase: MHY_23740.
(4) (R)-2,3-Dihydroxy-3-methylbutanoate => 3-Methyl-2-oxobutanoic acid. (R)-2,3-Dihydroxy-3-methylbutanoate <=> 3-Methyl-2-oxobutanoic acid + H2O (R04441, EC 4.2.1.9). Catalysed by dihydroxy-acid dehydratase: MHY_03040.
(5) 3-Methyl-2-oxobutanoic acid <=> L-Valine. L-Valine + 2-Oxoglutarate <=> 3-Methyl-2-oxobutanoic acid + L-Glutamate (R01214, EC 2.6.1.42). Catalysed by branched-chain amino acid aminotransferase: MHY_17420.
(6) New starting compound: 2-Oxobutanoate => (S)-2-Aceto-2-hydroxybutanoate. Pyruvate + 2-Oxobutanoate <=> (S)-2-Aceto-2-hydroxybutanoate + CO2 (R08648, EC 2.2.1.6). Catalysed by acetolactate synthase I/II/III large subunit: MHY_23730; acetolactate synthase I/III small subunit: MHY_23720.
(7) (S)-2-Aceto-2-hydroxybutanoate <=> (R)-3-Hydroxy-3-methyl-2-oxopentanoate (R05069, EC 1.1.1.86). Catalysed by ketol-acid reductoisomerase: MHY_23740.
(8) (R)-3-Hydroxy-3-methyl-2-oxopentanoate => (R)-2,3-Dihydroxy-3-methylpentanoate. (R)-2,3-Dihydroxy-3-methylpentanoate + NADP+ <=> (R)-3-Hydroxy-3-methyl-2-oxopentanoate + NADPH + H+ (R05068, EC 1.1.1.86). Catalysed by ketol-acid reductoisomerase: MHY_23740.
(9) (R)-2,3-Dihydroxy-3-methylpentanoate => (S)-3-Methyl-2-oxopentanoic acid. (R)-2,3-Dihydroxy-3-methylpentanoate <=> (S)-3-Methyl-2-oxopentanoic acid + H2O (R05070, EC 4.2.1.9). Catalysed by dihydroxy-acid dehydratase: MHY_03040.
(10) (S)-3-Methyl-2-oxopentanoic acid <=> L-Isoleucine. L-Isoleucine + 2-Oxoglutarate <=> (S)-3-Methyl-2-oxopentanoic acid + L-Glutamate (R02199, EC 2.6.1.42). Catalysed by branched-chain amino acid aminotransferase: MHY_17420.

[Reaction sequence 2]
(1) L-Aspartate => 4-Phospho-L-aspartate. ATP + L-Aspartate <=> ADP + 4-Phospho-L-aspartate (R00480, EC 2.7.2.4). Catalysed by aspartate kinase: MHY_10330.
(2) 4-Phospho-L-aspartate => L-Aspartate 4-semialdehyde. L-Aspartate 4-semialdehyde + Orthophosphate + NADP+ <=> 4-Phospho-L-aspartate + NADPH + H+ (R02291, EC 1.2.1.11). Catalysed by aspartate-semialdehyde dehydrogenase: MHY_17250.
(3) L-Aspartate 4-semialdehyde => L-Homoserine. L-Homoserine + NAD+ <=> L-Aspartate 4-semialdehyde + NADH + H+ (R01773, EC 1.1.1.3). Catalysed by homoserine dehydrogenase: MHY_23900. Alternatively: L-Homoserine + NADP+ <=> L-Aspartate 4-semialdehyde + NADPH + H+ (R01775, EC 1.1.1.3). Catalysed by homoserine dehydrogenase: MHY_23900.
(4) L-Homoserine => O-Phospho-L-homoserine. ATP + L-Homoserine <=> ADP + O-Phospho-L-homoserine (R01771, EC 2.7.1.39). Catalysed by homoserine kinase: MHY_23920.
(5) O-Phospho-L-homoserine => L-Threonine. O-Phospho-L-homoserine + H2O <=> L-Threonine + Orthophosphate (R01466, EC 4.2.3.1). Catalysed by threonine synthase: MHY_10340, MHY_22140.

[Reaction sequence 3]
(1) Chorismate <=> Prephenate (R01715, EC 5.4.99.5). Catalysed by chorismate mutase: MHY_23890.
(2) Prephenate => Phenylpyruvate. Prephenate <=> Phenylpyruvate + H2O + CO2 (R01373, EC 4.2.1.51). Catalysed by prephenate dehydratase: MHY_19840.
(3) Phenylpyruvate => L-Phenylalanine. L-Phenylalanine + 2-Oxoglutarate <=> Phenylpyruvate + L-Glutamate (R00694, EC 2.6.1.57). Catalysed by aromatic-amino-acid transaminase: MHY_07170.

[Reaction sequence 4]
(1) Chorismate => Prephenate. Reaction R01715 (MHY_23890), as in step 1 of reaction sequence 3.
(2) Prephenate => 3-(4-Hydroxyphenyl)pyruvate. Prephenate + NAD+ <=> 3-(4-Hydroxyphenyl)pyruvate + CO2 + NADH + H+ (R01728, EC 1.3.1.12). Catalysed by prephenate dehydrogenase: MHY_01520.
(3) 3-(4-Hydroxyphenyl)pyruvate => L-Tyrosine. L-Tyrosine + 2-Oxoglutarate <=> 3-(4-Hydroxyphenyl)pyruvate + L-Glutamate (R00734, EC 2.6.1.57). Catalysed by aromatic-amino-acid transaminase: MHY_07170.

[Reaction sequence 5]
(1) L-Glutamate => L-Glutamyl 5-phosphate. ATP + L-Glutamate <=> ADP + L-Glutamyl 5-phosphate (R00239, EC 2.7.2.11). Catalysed by glutamate 5-kinase: MHY_23230.
(2) L-Glutamyl 5-phosphate => L-Glutamate 5-semialdehyde. L-Glutamate 5-semialdehyde + Orthophosphate + NADP+ <=> L-Glutamyl 5-phosphate + NADPH + H+ (R03313, EC 1.2.1.41). Catalysed by glutamate-5-semialdehyde dehydrogenase: MHY_23250.
(3) L-Glutamate 5-semialdehyde => (S)-1-Pyrroline-5-carboxylate. L-Glutamate 5-semialdehyde <=> (S)-1-Pyrroline-5-carboxylate + H2O (R03314). Non-enzymatic.
(4) (S)-1-Pyrroline-5-carboxylate => L-Proline. L-Proline + NADP+ <=> (S)-1-Pyrroline-5-carboxylate + NADPH + H+ (R01251, EC 1.5.1.2). Catalysed by pyrroline-5-carboxylate reductase: MHY_10420.

[Reaction sequence 6]
(1) Carbamoyl phosphate + L-Ornithine => L-Citrulline. Carbamoyl phosphate + L-Ornithine <=> Orthophosphate + L-Citrulline (R01398, EC 2.1.3.3). Catalysed by ornithine carbamoyltransferase: MHY_20750.
(2) L-Citrulline + L-Aspartate => N-(L-Arginino)succinate. ATP + L-Citrulline + L-Aspartate <=> AMP + Diphosphate + N-(L-Arginino)succinate (R01954, EC 6.3.4.5). Catalysed by argininosuccinate synthase: MHY_20760.
(3) N-(L-Arginino)succinate => L-Arginine + Fumarate. N-(L-Arginino)succinate <=> Fumarate + L-Arginine (R01086, EC 4.3.2.1). Catalysed by argininosuccinate lyase: MHY_20770.

[Reaction sequence 7]
(1) L-Serine => O-Acetyl-L-serine. L-Serine + Acetyl-CoA <=> O-Acetyl-L-serine + CoA (R00586, EC 2.3.1.30). Catalysed by serine O-acetyltransferase: MHY_25030.
(2) O-Acetyl-L-serine + Hydrogen sulfide => L-Cysteine. O-Acetyl-L-serine + Hydrogen sulfide <=> L-Cysteine + Acetate (R00897, EC 2.5.1.47). Catalysed by cysteine synthase: MHY_18150.

[Reaction sequence 8 (genes listed for only part of it)]
(1) L-Aspartate => 4-Phospho-L-aspartate. Reaction R00480 (MHY_10330), as in step 1 of reaction sequence 2.
(2) 4-Phospho-L-aspartate => L-Aspartate 4-semialdehyde. Reaction R02291 (MHY_17250), as in step 2 of reaction sequence 2.
(3) L-Aspartate 4-semialdehyde => L-Homoserine. Reaction R01773 (MHY_23900), as in step 3 of reaction sequence 2. Alternatively: Reaction R01775 (MHY_23900), as in step 3 of reaction sequence 2.
(4) L-Homoserine => O-Succinyl-L-homoserine. Succinyl-CoA + L-Homoserine <=> CoA + O-Succinyl-L-homoserine (R01777, EC 2.3.1.46). Catalysed by homoserine O-succinyltransferase/O-acetyltransferase: MHY_06290.
(5) O-Succinyl-L-homoserine => L-Cystathionine. Reaction R03260. No gene is listed for this step.
(6) From the product of step 3: L-Homoserine => O-Phospho-L-homoserine. Reaction R01771 (MHY_23920), as in step 4 of reaction sequence 2.
(7) O-Phospho-L-homoserine => L-Cystathionine. Reaction R13363. No gene is listed for this step.
(8) L-Cystathionine => L-Homocysteine. L-Cystathionine + H2O <=> L-Homocysteine + Ammonia + Pyruvate (R01286, EC 4.4.1.13). Catalysed by cysteine-S-conjugate beta-lyase: MHY_04050.
(9) L-Homocysteine => L-Methionine. 5-Methyltetrahydrofolate + L-Homocysteine <=> Tetrahydrofolate + L-Methionine (R00946, EC 2.1.1.13). Catalysed by 5-methyltetrahydrofolate--homocysteine methyltransferase: MHY_05560.

[Reaction sequence 9 (genes listed for only part of it)]
(1) 5-Phospho-alpha-D-ribose 1-diphosphate => 1-(5-Phospho-D-ribosyl)-ATP. 1-(5-Phospho-D-ribosyl)-ATP + Diphosphate <=> ATP + 5-Phospho-alpha-D-ribose 1-diphosphate (R01071, EC 2.4.2.17). Catalysed by ATP phosphoribosyltransferase: MHY_15540; ATP phosphoribosyltransferase regulatory subunit: MHY_15570.
(2) 1-(5-Phospho-D-ribosyl)-ATP => Phosphoribosyl-AMP. 1-(5-Phospho-D-ribosyl)-ATP + H2O <=> Phosphoribosyl-AMP + Diphosphate (R04035, EC 3.6.1.31). Catalysed by phosphoribosyl-AMP cyclohydrolase / phosphoribosyl-ATP pyrophosphohydrolase: MHY_15430.
(3) Phosphoribosyl-AMP => 5-(5-Phospho-D-ribosylaminoformimino)-1-(5-phosphoribosyl)-imidazole-4-carboxamide. Phosphoribosyl-AMP + H2O <=> 5-(5-Phospho-D-ribosylaminoformimino)-1-(5-phosphoribosyl)-imidazole-4-carboxamide (R04037, EC 3.5.4.19). Catalysed by phosphoribosyl-AMP cyclohydrolase / phosphoribosyl-ATP pyrophosphohydrolase: MHY_15430.
(4) 5-(5-Phospho-D-ribosylaminoformimino)-1-(5-phosphoribosyl)-imidazole-4-carboxamide <=> N-(5'-Phospho-D-1'-ribulosylformimino)-5-amino-1-(5''-phospho-D-ribosyl)-4-imidazolecarboxamide (R04640, EC 5.3.1.16). Catalysed by phosphoribosylformimino-5-aminoimidazole carboxamide ribotide isomerase: MHY_15450.
(5) N-(5'-Phospho-D-1'-ribulosylformimino)-5-amino-1-(5''-phospho-D-ribosyl)-4-imidazolecarboxamide => D-erythro-1-(Imidazol-4-yl)glycerol 3-phosphate. N-(5'-Phospho-D-1'-ribulosylformimino)-5-amino-1-(5''-phospho-D-ribosyl)-4-imidazolecarboxamide + L-Glutamine <=> D-erythro-1-(Imidazol-4-yl)glycerol 3-phosphate + 1-(5'-Phosphoribosyl)-5-amino-4-imidazolecarboxamide + L-Glutamate (R04558, EC 4.3.2.10). Catalysed by imidazole glycerol-phosphate synthase subunit HisF: MHY_15440.
(6) D-erythro-1-(Imidazol-4-yl)glycerol 3-phosphate => 3-(Imidazol-4-yl)-2-oxopropyl phosphate. Reaction R03457. No gene is listed for this step.
(7) 3-(Imidazol-4-yl)-2-oxopropyl phosphate => L-Histidinol phosphate. Reaction R03243. No gene is listed for this step.
(8) L-Histidinol phosphate => L-Histidinol. L-Histidinol phosphate + H2O <=> L-Histidinol + Orthophosphate (R03013, EC 3.1.3.15). Catalysed by histidinol-phosphatase (PHP family): MHY_21870.
(9) L-Histidinol => L-Histidinal. Reaction R03012. No gene is listed for this step.
(10) L-Histidinal => L-Histidine. Reaction R01163. No gene is listed for this step.

[Reaction sequence 10 (genes listed for only part of it)]
(1) L-Aspartate => 4-Phospho-L-aspartate. Reaction R00480 (MHY_10330), as in step 1 of reaction sequence 2.
(2) 4-Phospho-L-aspartate => L-Aspartate 4-semialdehyde. Reaction R02291 (MHY_17250), as in step 2 of reaction sequence 2.
(3) L-Aspartate 4-semialdehyde => (2S,4S)-4-Hydroxy-2,3,4,5-tetrahydrodipicolinate. L-Aspartate 4-semialdehyde + Pyruvate <=> (2S,4S)-4-Hydroxy-2,3,4,5-tetrahydrodipicolinate + H2O (R10147, EC 4.3.3.7). Catalysed by 4-hydroxy-tetrahydrodipicolinate synthase: MHY_10110.
(4) (2S,4S)-4-Hydroxy-2,3,4,5-tetrahydrodipicolinate => 2,3,4,5-Tetrahydrodipicolinate. Reaction R04198 or R04199. No gene is listed for this step.
(5) 2,3,4,5-Tetrahydrodipicolinate => LL-2,6-Diaminoheptanedioate. LL-2,6-Diaminoheptanedioate + 2-Oxoglutarate <=> 2,3,4,5-Tetrahydrodipicolinate + L-Glutamate + H2O (R07613, EC 2.6.1.83). Catalysed by LL-diaminopimelate aminotransferase: MHY_15860.
(6) LL-2,6-Diaminoheptanedioate => meso-2,6-Diaminoheptanedioate. Reaction R02735. No gene is listed for this step.
(7) meso-2,6-Diaminoheptanedioate => L-Lysine. meso-2,6-Diaminoheptanedioate <=> L-Lysine + CO2 (R00451, EC 4.1.1.20). Catalysed by diaminopimelate decarboxylase: MHY_07160.

[Reaction sequence 11 (genes listed for only part of it)]
(1) Phosphoenolpyruvate + D-Erythrose 4-phosphate => 2-Dehydro-3-deoxy-D-arabino-heptonate 7-phosphate. Phosphoenolpyruvate + D-Erythrose 4-phosphate + H2O <=> 2-Dehydro-3-deoxy-D-arabino-heptonate 7-phosphate + Orthophosphate (R01826, EC 2.5.1.54). Catalysed by 3-deoxy-7-phosphoheptulonate synthase: MHY_01510, MHY_19820.
(2) 2-Dehydro-3-deoxy-D-arabino-heptonate 7-phosphate => 3-Dehydroquinate. 2-Dehydro-3-deoxy-D-arabino-heptonate 7-phosphate <=> 3-Dehydroquinate + Orthophosphate (R03083, EC 4.2.3.4). Catalysed by 3-dehydroquinate synthase: MHY_23990.
(3) 3-Dehydroquinate => 3-Dehydroshikimate. 3-Dehydroquinate <=> 3-Dehydroshikimate + H2O (R03084, EC 4.2.1.10). Catalysed by 3-dehydroquinate dehydratase II: MHY_09870.
(4) 3-Dehydroshikimate => Shikimate. Reaction R02413. No gene is listed for this step.
(5) Shikimate => Shikimate 3-phosphate. ATP + Shikimate <=> ADP + Shikimate 3-phosphate (R02412, EC 2.7.1.71). Catalysed by shikimate kinase: MHY_24010.
(6) Shikimate 3-phosphate => 5-O-(1-Carboxyvinyl)-3-phosphoshikimate. Phosphoenolpyruvate + Shikimate 3-phosphate <=> Orthophosphate + 5-O-(1-Carboxyvinyl)-3-phosphoshikimate (R03460, EC 2.5.1.19). Catalysed by 3-phosphoshikimate 1-carboxyvinyltransferase: MHY_23770.
(7) 5-O-(1-Carboxyvinyl)-3-phosphoshikimate => Chorismate. Reaction R01714. No gene is listed for this step.

[Reaction sequence 12 (genes listed for only part of it)]
(1) Chorismate => Anthranilate. Chorismate + Ammonia <=> Anthranilate + Pyruvate + H2O (R00985, EC 4.1.3.27). Catalysed by anthranilate synthase component I: MHY_05500; anthranilate synthase component II: MHY_05480. Alternatively: Chorismate + L-Glutamine <=> Anthranilate + Pyruvate + L-Glutamate (R00986, EC 4.1.3.27). Catalysed by anthranilate synthase component I: MHY_05500; anthranilate synthase component II: MHY_05480.
(2) Anthranilate => N-(5-Phospho-D-ribosyl)anthranilate. N-(5-Phospho-D-ribosyl)anthranilate + Diphosphate <=> Anthranilate + 5-Phospho-alpha-D-ribose 1-diphosphate (R01073, EC 2.4.2.18). Catalysed by anthranilate phosphoribosyltransferase: MHY_05470.
(3) N-(5-Phospho-D-ribosyl)anthranilate => 1-(2-Carboxyphenylamino)-1-deoxy-D-ribulose 5-phosphate. Reaction R03509. No gene is listed for this step.
(4) 1-(2-Carboxyphenylamino)-1-deoxy-D-ribulose 5-phosphate => Indoleglycerol phosphate. 1-(2-Carboxyphenylamino)-1-deoxy-D-ribulose 5-phosphate <=> Indoleglycerol phosphate + CO2 + H2O (R03508, EC 4.1.1.48). Catalysed by indole-3-glycerol phosphate synthase: MHY_05450.
(5) Indoleglycerol phosphate => L-Tryptophan. L-Serine + Indoleglycerol phosphate <=> L-Tryptophan + D-Glyceraldehyde 3-phosphate + H2O (R02722, EC 4.2.1.20). Catalysed by tryptophan synthase alpha chain: MHY_05410; tryptophan synthase beta chain: MHY_05420.

[Reaction sequence 13 (genes listed for only part of it)]
(1) Glycerone phosphate <=> D-Glyceraldehyde 3-phosphate. D-Glyceraldehyde 3-phosphate <=> Glycerone phosphate (R01015, EC 5.3.1.1). Catalysed by triosephosphate isomerase (TIM): MHY_19120, MHY_27490.
(2) D-Glyceraldehyde 3-phosphate <=> 3-Phospho-D-glyceroyl phosphate. D-Glyceraldehyde 3-phosphate + Orthophosphate + NAD+ <=> 3-Phospho-D-glyceroyl phosphate + NADH + H+ (R01061, EC 1.2.1.12). Catalysed by glyceraldehyde 3-phosphate dehydrogenase (phosphorylating): MHY_27460.
(3) 3-Phospho-D-glyceroyl phosphate <=> 3-Phospho-D-glycerate. ATP + 3-Phospho-D-glycerate <=> ADP + 3-Phospho-D-glyceroyl phosphate (R01512, EC 2.7.2.3). Catalysed by phosphoglycerate kinase: MHY_27470.
(4) 3-Phospho-D-glycerate <=> 2-Phospho-D-glycerate. 2-Phospho-D-glycerate <=> 3-Phospho-D-glycerate (R01518, EC 5.4.2.12). Catalysed by 2,3-bisphosphoglycerate-independent phosphoglycerate mutase: MHY_27500.
(5) 2-Phospho-D-glycerate <=> Phosphoenolpyruvate. Reaction R00658. No gene is listed for this step.
(6) Phosphoenolpyruvate => Pyruvate. ATP + Pyruvate <=> ADP + Phosphoenolpyruvate (R00200, EC 2.7.1.40). Catalysed by pyruvate kinase: MHY_27530.

[Reaction sequence 14 (genes listed for only part of it)]
(1) L-Glutamate => N-Acetyl-L-glutamate. Acetyl-CoA + L-Glutamate <=> CoA + N-Acetyl-L-glutamate (R00259, EC 2.3.1.1). Catalysed by amino-acid N-acetyltransferase: MHY_11960; glutamate N-acetyltransferase / amino-acid N-acetyltransferase: MHY_20710.
(2) N-Acetyl-L-glutamate => N-Acetyl-L-glutamate 5-phosphate. Reaction R02649. No gene is listed for this step.
(3) N-Acetyl-L-glutamate 5-phosphate => N-Acetyl-L-glutamate 5-semialdehyde. N-Acetyl-L-glutamate 5-semialdehyde + Orthophosphate + NADP+ <=> N-Acetyl-L-glutamate 5-phosphate + NADPH + H+ (R03443, EC 1.2.1.38). Catalysed by N-acetyl-gamma-glutamyl-phosphate reductase: MHY_20700.
(4) N-Acetyl-L-glutamate 5-semialdehyde => N-Acetylornithine. N-Acetylornithine + 2-Oxoglutarate <=> N-Acetyl-L-glutamate 5-semialdehyde + L-Glutamate (R02283, EC 2.6.1.11). Catalysed by acetylornithine/N-succinyldiaminopimelate aminotransferase: MHY_20740.
(5) N-Acetylornithine + Carbamoyl phosphate => N-Acetyl-L-citrulline. Reaction R07245. No gene is listed for this step.
(6) N-Acetyl-L-citrulline => L-Citrulline. Reaction R09107. No gene is listed for this step.
(7) L-Citrulline + L-Aspartate => N-(L-Arginino)succinate. Reaction R01954 (MHY_20760), as in step 2 of reaction sequence 6.
(8) N-(L-Arginino)succinate => L-Arginine + Fumarate. Reaction R01086 (MHY_20770), as in step 3 of reaction sequence 6.

[Reaction sequence 15 (genes listed for only part of it)]
(1) D-Fructose 6-phosphate + D-Glyceraldehyde 3-phosphate <=> D-Erythrose 4-phosphate + D-Xylulose 5-phosphate (R01067, EC 2.2.1.1). Catalysed by transketolase: MHY_15320, MHY_19020.
(2) D-Erythrose 4-phosphate + D-Fructose 6-phosphate <=> Sedoheptulose 7-phosphate + D-Glyceraldehyde 3-phosphate. Reaction R08575. No gene is listed for this step.
(3) Sedoheptulose 7-phosphate + D-Glyceraldehyde 3-phosphate <=> D-Ribose 5-phosphate + D-Xylulose 5-phosphate (R01641, EC 2.2.1.1). Catalysed by transketolase: MHY_15320, MHY_19020.
(4) D-Xylulose 5-phosphate <=> D-Ribulose 5-phosphate. D-Ribulose 5-phosphate <=> D-Xylulose 5-phosphate (R01529, EC 5.1.3.1). Catalysed by ribulose-phosphate 3-epimerase: MHY_06120, MHY_15300.
(5) D-Ribulose 5-phosphate <=> D-Ribose 5-phosphate. D-Ribose 5-phosphate <=> D-Ribulose 5-phosphate (R01056, EC 5.3.1.6). Catalysed by ribose 5-phosphate isomerase B: MHY_07070.

[Reaction sequence 16 (genes listed for only part of it)]
(1) 3-Phospho-D-glycerate <=> 3-Phosphonooxypyruvate. 3-Phospho-D-glycerate + NAD+ <=> 3-Phosphonooxypyruvate + NADH + H+ (R01513, EC 1.1.1.95). Catalysed by D-3-phosphoglycerate dehydrogenase / 2-oxoglutarate reductase: MHY_20920.
(2) 3-Phosphonooxypyruvate <=> O-Phospho-L-serine. O-Phospho-L-serine + 2-Oxoglutarate <=> 3-Phosphonooxypyruvate + L-Glutamate (R04173, EC 2.6.1.52). Catalysed by phosphoserine aminotransferase: MHY_27920.
(3) O-Phospho-L-serine => L-Serine. Reaction R00582. No gene is listed for this step.

[Reaction sequence 17 (genes listed for only part of it)]
(1) D-Ribulose 5-phosphate + Formaldehyde <=> D-arabino-Hex-3-ulose 6-phosphate. Reaction R05338. No gene is listed for this step.
(2) D-arabino-Hex-3-ulose 6-phosphate <=> D-Fructose 6-phosphate. Reaction R05339. No gene is listed for this step.
(3) D-Fructose 6-phosphate <=> D-Fructose 1,6-bisphosphate. ATP + D-Fructose 6-phosphate <=> ADP + D-Fructose 1,6-bisphosphate (R00756, EC 2.7.1.11). Catalysed by 6-phosphofructokinase 1: MHY_05730, MHY_19630; ATP-dependent phosphofructokinase / diphosphate-dependent phosphofructokinase: MHY_24560.
(4) D-Fructose 1,6-bisphosphate <=> D-Glyceraldehyde 3-phosphate. D-Fructose 1,6-bisphosphate <=> Glycerone phosphate + D-Glyceraldehyde 3-phosphate (R01068, EC 4.1.2.13). Catalysed by fructose-bisphosphate aldolase, class II: MHY_06330, MHY_17090.

[Reaction sequence 18 (genes listed for only part of it)]
(1) Oxaloacetate + Acetyl-CoA => Citrate. Citrate + CoA <=> Acetyl-CoA + H2O + Oxaloacetate (R00351, EC 2.3.3.5). Catalysed by 2-methylcitrate synthase: MHY_29130, MHY_29140.
(2) Citrate => Isocitrate. Reaction R01325 then R01900 or R01324. No gene is listed for this step.
(3) Isocitrate => 2-Oxoglutarate. Isocitrate + NAD+ <=> 2-Oxoglutarate + CO2 + NADH + H+ (R00709, EC 1.1.1.41). Catalysed by isocitrate dehydrogenase (NAD+): MHY_29150.

[Further reactions]
  N-Succinyl-2-L-amino-6-oxoheptanedioate => N-Succinyl-LL-2,6-diaminoheptanedioate. N-Succinyl-LL-2,6-diaminoheptanedioate + 2-Oxoglutarate <=> N-Succinyl-2-L-amino-6-oxoheptanedioate + L-Glutamate (R04475, EC 2.6.1.17). Catalysed by acetylornithine/N-succinyldiaminopimelate aminotransferase: MHY_20740.
  L-Threonine => 2-Oxobutanoate. L-Threonine <=> 2-Oxobutanoate + Ammonia (R00996, EC 4.3.1.19). Catalysed by threonine dehydratase: MHY_29090.
  L-Methionine => S-Adenosyl-L-methionine. Orthophosphate + Diphosphate + S-Adenosyl-L-methionine <=> ATP + L-Methionine + H2O (R00177, EC 2.5.1.6). Catalysed by S-adenosylmethionine synthetase: MHY_12350.
  N-Acetylornithine => L-Ornithine. N-Acetylornithine + L-Glutamate <=> L-Ornithine + N-Acetyl-L-glutamate (R02282, EC 2.3.1.35). Catalysed by glutamate N-acetyltransferase / amino-acid N-acetyltransferase: MHY_20710.
  (R)-2-Methylmalate => 2-Methylmaleate. (R)-2-Methylmalate <=> 2-Methylmaleate + H2O (R03896, EC 4.2.1.35). Catalysed by 3-isopropylmalate/(R)-2-methylmalate dehydratase large subunit: MHY_03060; 3-isopropylmalate/(R)-2-methylmalate dehydratase small subunit: MHY_03070.
  2-Methylmaleate => D-erythro-3-Methylmalate. 2-Methylmaleate + H2O <=> D-erythro-3-Methylmalate (R03898, EC 4.2.1.35). Catalysed by 3-isopropylmalate/(R)-2-methylmalate dehydratase large subunit: MHY_03060; 3-isopropylmalate/(R)-2-methylmalate dehydratase small subunit: MHY_03070.
  Prephenate => L-Arogenate. Oxaloacetate + L-Arogenate <=> L-Aspartate + Prephenate (R01731, EC 2.6.1.57). Catalysed by aromatic-amino-acid transaminase: MHY_07170.
  L-Arogenate => L-Phenylalanine. L-Arogenate <=> L-Phenylalanine + H2O + CO2 (R00691, EC 4.2.1.51). Catalysed by prephenate dehydratase: MHY_19840.
  D-Ribose 5-phosphate => 5-Phospho-alpha-D-ribose 1-diphosphate. ATP + D-Ribose 5-phosphate <=> AMP + 5-Phospho-alpha-D-ribose 1-diphosphate (R01049, EC 2.7.6.1). Catalysed by ribose-phosphate pyrophosphokinase: MHY_04550.
  3-Methyl-2-oxobutanoic acid => alpha-Isopropylmalate. alpha-Isopropylmalate + CoA <=> Acetyl-CoA + 3-Methyl-2-oxobutanoic acid + H2O (R01213, EC 2.3.3.13). Catalysed by 2-isopropylmalate synthase: MHY_03050.
  alpha-Isopropylmalate => (2R,3S)-3-Isopropylmalate. (2R,3S)-3-Isopropylmalate <=> alpha-Isopropylmalate (R10170, EC 4.2.1.33). Catalysed by 3-isopropylmalate/(R)-2-methylmalate dehydratase large subunit: MHY_03060; 3-isopropylmalate/(R)-2-methylmalate dehydratase small subunit: MHY_03070.
  L-Glutamine => L-Glutamate. 2 L-Glutamate + NADP+ <=> L-Glutamine + 2-Oxoglutarate + NADPH + H+ (R00114, EC 1.4.1.13). Catalysed by glutamate synthase (NADPH) small chain: MHY_04760.
  Glycine <=> L-Serine. 5,10-Methylenetetrahydrofolate + Glycine + H2O <=> Tetrahydrofolate + L-Serine (R00945, EC 2.1.2.1). Catalysed by glycine hydroxymethyltransferase: MHY_07050.
  L-Serine => Pyruvate. L-Serine <=> Pyruvate + Ammonia (R00220, EC 4.3.1.17, 4.3.1.19). Catalysed by L-serine dehydratase: MHY_01090; threonine dehydratase: MHY_29090.
  (S)-1-Pyrroline-5-carboxylate => L-Proline. L-Proline + NAD+ <=> (S)-1-Pyrroline-5-carboxylate + NADH + H+ (R01248, EC 1.5.1.2). Catalysed by pyrroline-5-carboxylate reductase: MHY_10420.
  O-Phospho-L-serine => L-Cysteine. O-Phospho-L-serine + Hydrogen sulfide <=> L-Cysteine + Orthophosphate (R07274, EC 2.5.1.47). Catalysed by cysteine synthase: MHY_18150.
  L-Leucine <=> 4-Methyl-2-oxopentanoate. L-Leucine + 2-Oxoglutarate <=> 4-Methyl-2-oxopentanoate + L-Glutamate (R01090, EC 2.6.1.42). Catalysed by branched-chain amino acid aminotransferase: MHY_17420.

This pathway is Biosynthesis of amino acids - Megamonas hypermegale.
KEGG pathway mhg01230
Class: Pathway map

[Modules complete in this genome]
  Valine/isoleucine biosynthesis, pyruvate => valine / 2-oxobutanoate => isoleucine (M00019)
  Cysteine biosynthesis, serine => cysteine (M00021)
  Phenylalanine biosynthesis, chorismate => phenylpyruvate => phenylalanine (M00024)
  Tyrosine biosynthesis, chorismate => HPP => tyrosine (M00025)
  PRPP biosynthesis, ribose-5P => PRPP (M00005)
  Proline biosynthesis, glutamate => proline (M00015)
  Threonine biosynthesis, aspartate => homoserine => threonine (M00018)
  Isoleucine biosynthesis, threonine => 2-oxobutanoate => isoleucine (M00570)
  Arginine biosynthesis, ornithine => arginine (M00844)
